# De Novo Triacylglycerol Biosynthesis TG(22:1(13Z)/22:2(13Z,16Z)/22:5(4Z,7Z,10Z,13Z,16Z)) (SMP0068294, PW069304)

Organism: Mus musculus
Category: Metabolic

## Reactions
1. NADH + Dihydroxyacetone phosphate + Hydrogen Ion => NAD + Glycerol 3-phosphate; enzyme: Glycerol-3-phosphate dehydrogenase [NAD(+)], cytoplasmic (Gpd1)
2. Glycerol 3-phosphate + Erucoyl-CoA => Coenzyme A + LPA(22:1(13Z)/0:0); enzyme: Glycerol-3-phosphate acyltransferase 1, mitochondrial (Gpam)
3. Transport: LPA(22:1(13Z)/0:0) [Mitochondrial Outer Membrane] => LPA(22:1(13Z)/0:0) [Endoplasmic Reticulum Membrane]
4. LPA(22:1(13Z)/0:0) + Docosadienoyl-CoA => Coenzyme A + PA(22:1(13Z)/22:2(13Z,16Z)); enzyme: 1-acyl-sn-glycerol-3-phosphate acyltransferase beta (Agpat2)
5. Water + PA(22:1(13Z)/22:2(13Z,16Z)) => DG(22:1(13Z)/22:2(13Z,16Z)/0:0) + Phosphate; enzyme: Phosphatidate phosphatase LPIN1 (Lpin1)
6. Osbondoyl-CoA + DG(22:1(13Z)/22:2(13Z,16Z)/0:0) => Coenzyme A + TG(22:1(13Z)/22:2(13Z,16Z)/22:5(4Z,7Z,10Z,13Z,16Z)); enzyme: Diacylglycerol O-acyltransferase 1 (Dgat1)

## Linked pathways
Glycolysis via Dihydroxyacetone phosphate

## Proteins
Diacylglycerol O-acyltransferase 1 (Dgat1, Q9Z2A7); Glycerol-3-phosphate acyltransferase 1, mitochondrial (Gpam, Q61586); Phosphatidate phosphatase LPIN1 (Lpin1, Q91ZP3); 1-acyl-sn-glycerol-3-phosphate acyltransferase beta (Agpat2, Q8K3K7); Glycerol-3-phosphate dehydrogenase [NAD(+)], cytoplasmic (Gpd1, P13707)

## Metabolites
Coenzyme A; DG(22:1(13Z)/22:2(13Z,16Z)/0:0); Dihydroxyacetone phosphate; Docosadienoyl-CoA; Erucoyl-CoA; Glycerol 3-phosphate; Hydrogen Ion; LPA(22:1(13Z)/0:0); NAD; NADH; Osbondoyl-CoA; PA(22:1(13Z)/22:2(13Z,16Z)); Phosphate; TG(22:1(13Z)/22:2(13Z,16Z)/22:5(4Z,7Z,10Z,13Z,16Z)); Water

## Summary
A triglyceride (TG, triacylglycerol, TAG, or triacylglyceride) is an ester derived from glycerol and three fatty acids. Triglycerides are the main constituents of body fat in humans and other animals, as well as vegetable fat. They are also present in the blood to enable the bidirectional transference of adipose fat and blood glucose from the liver, and are a major component of human skin oils (Wikipedia). De novo biosynthesis of triglycerides is also known as the phosphatidic acid pathway, and it is mainly associated with the liver and adipose tissue. All membrane-localized enzymes are coloured dark green in the image. First, dihydroxyacetone phosphate (or glycerone phosphate) from glycolysis is used by the cytosolic enzyme glycerol-3-phosphate dehydrogenase [NAD(+)] to synthesize sn-glycerol 3-phosphate. Second, the mitochondrial outer membrane enzyme glycerol-3-phosphate acyltransferase esterifies an acyl-group to the sn-1 position of sn-glycerol 3-phosphate to form 1-acyl-sn-glycerol 3-phosphate (lysophosphatidic acid or LPA). The next three steps are localized to the endoplasmic reticulum membrane. The enzyme 1-acyl-sn-glycerol-3-phosphate acyltransferase converts LPA into phosphatidic acid (1,2-diacyl-sn-glycerol 3-phosphate) by esterifying an acyl-group to the sn-2 position of the glycerol backbone. Next, magnesium-dependent phosphatidate phosphatase catalyzes the conversion of phosphatidic acid into diacylglycerol. Last, the enzyme diacylglycerol O-acyltransferase synthesizes triacylglycerol from diacylglycerol and a fatty acyl-CoA.